One subsystem of filtered-Reactions.tbl (DriesClose/Validation-PaRMMoSaHN), a genome-scale metabolic model of an organism or community that the file does not name: 4 reactions and 4 genes.

reaction | equation | compartment | EC | gene rule | PMID
deamido-NAD+:ammonia ligase (AMP-forming) | NH3 + ATP + Deamido-NAD → 2 H+ + NAD + AMP + PPi | cytosol | 6.3.5.1 | NOEMGP_07355 | -
Deamido-NAD+:L-glutamine amido-ligase (AMP-forming) | H2O + ATP + L-Glutamine + Deamido-NAD → 2 H+ + NAD + L-Glutamate + AMP + PPi | cytosol | 6.3.5.1 | NOEMGP_07355 | -
glycerone phosphate:iminosuccinate alkyltransferase (cyclizing) | Iminoaspartate + Glycerone-phosphate → 2 H2O + Phosphate + Quinolinate | cytosol | 2.5.1.72 | NOEMGP_18230 | -
Nicotinate-nucleotide:pyrophosphate phosphoribosyltransferase (carboxylating) | H+ + PRPP + Quinolinate → CO2 + PPi + Nicotinate ribonucleotide | cytosol | 2.4.2.19 | NOEMGP_18235 or NOEMGP_18240 | -

Subsystem: NAD de novo biosynthesis IV (anaerobic)